Pathway: Peptidoglycan biosynthesis - Calothrix sp. 336/3
KEGG pathway calh00550
Organism: Calothrix sp. 336/3 (Prokaryotes > Bacteria > Cyanobacteriota > Calothrix)
Derived from the reference map by orthology, which does not show that the pathway is active here.
Class: Metabolism > Glycan biosynthesis and metabolism

## Reactions
  UDP-N-acetyl-alpha-D-glucosamine => UDP-N-acetyl-3-(1-carboxyvinyl)-D-glucosamine. Phosphoenolpyruvate + UDP-N-acetyl-alpha-D-glucosamine <=> UDP-N-acetyl-3-(1-carboxyvinyl)-D-glucosamine + Orthophosphate (R00660, EC 2.5.1.7). Catalysed by UDP-N-acetylglucosamine 1-carboxyvinyltransferase: IJ00_05925.
  UDP-N-acetyl-3-(1-carboxyvinyl)-D-glucosamine => UDP-N-acetylmuramate. UDP-N-acetylmuramate + NAD+ <=> UDP-N-acetyl-3-(1-carboxyvinyl)-D-glucosamine + NADH + H+ (R03191, EC 1.3.1.98). Catalysed by UDP-N-acetylmuramate dehydrogenase: IJ00_23665.
  UDP-N-acetylmuramate => UDP-N-acetylmuramoyl-L-alanine. ATP + UDP-N-acetylmuramate + L-Alanine <=> ADP + Orthophosphate + UDP-N-acetylmuramoyl-L-alanine (R03193, EC 6.3.2.8). Catalysed by UDP-N-acetylmuramate--alanine ligase: IJ00_23660.
  UDP-N-acetylmuramoyl-L-alanine => UDP-N-acetylmuramoyl-L-alanyl-D-glutamate. ATP + UDP-N-acetylmuramoyl-L-alanine + D-Glutamate <=> ADP + Orthophosphate + UDP-N-acetylmuramoyl-L-alanyl-D-glutamate (R02783, EC 6.3.2.9). Catalysed by UDP-N-acetylmuramoylalanine--D-glutamate ligase: murD (IJ00_22555).
  UDP-N-acetylmuramoyl-L-alanyl-gamma-D-glutamyl-L-lysine + D-Alanyl-D-alanine => UDPMurNAc(oyl-L-Ala-D-gamma-Glu-L-Lys-D-Ala-D-Ala). ATP + UDP-N-acetylmuramoyl-L-alanyl-gamma-D-glutamyl-L-lysine + D-Alanyl-D-alanine <=> ADP + Orthophosphate + UDPMurNAc(oyl-L-Ala-D-gamma-Glu-L-Lys-D-Ala-D-Ala) (R04573, EC 6.3.2.10). Catalysed by UDP-N-acetylmuramoyl-tripeptide--D-alanyl-D-alanine ligase: IJ00_04560.
  UDPMurNAc(oyl-L-Ala-D-gamma-Glu-L-Lys-D-Ala-D-Ala) + di-trans,poly-cis-Undecaprenyl phosphate => MurAc(oyl-L-Ala-D-gamma-Glu-L-Lys-D-Ala-D-Ala)-diphospho-undecaprenol. UDPMurNAc(oyl-L-Ala-D-gamma-Glu-L-Lys-D-Ala-D-Ala) + di-trans,poly-cis-Undecaprenyl phosphate <=> UMP + MurAc(oyl-L-Ala-D-gamma-Glu-L-Lys-D-Ala-D-Ala)-diphospho-undecaprenol (R05629, EC 2.7.8.13). Catalysed by phospho-N-acetylmuramoyl-pentapeptide-transferase: IJ00_19465.
  MurAc(oyl-L-Ala-D-gamma-Glu-L-Lys-D-Ala-D-Ala)-diphospho-undecaprenol => Undecaprenyl-diphospho-N-acetylmuramoyl-(N-acetylglucosamine)-L-alanyl-gamma-D-glutamyl-L-lysyl-D-alanyl-D-alanine. MurAc(oyl-L-Ala-D-gamma-Glu-L-Lys-D-Ala-D-Ala)-diphospho-undecaprenol + UDP-N-acetyl-alpha-D-glucosamine <=> Undecaprenyl-diphospho-N-acetylmuramoyl-(N-acetylglucosamine)-L-alanyl-gamma-D-glutamyl-L-lysyl-D-alanyl-D-alanine + UDP (R05662, EC 2.4.1.227). Catalysed by UDP-N-acetylglucosamine--N-acetylmuramyl-(pentapeptide) pyrophosphoryl-undecaprenol N-acetylglucosamine transferase: IJ00_16325.
  Undecaprenyl-diphospho-N-acetylmuramoyl-(N-acetylglucosamine)-L-alanyl-gamma-D-glutamyl-L-lysyl-D-alanyl-D-alanine => Undecaprenyl-diphospho-N-acetylmuramoyl-(N-acetylglucosamine)-L-alanyl-D-isoglutaminyl-L-lysyl-D-alanyl-D-alanine. ATP + Undecaprenyl-diphospho-N-acetylmuramoyl-(N-acetylglucosamine)-L-alanyl-gamma-D-glutamyl-L-lysyl-D-alanyl-D-alanine + Ammonia <=> ADP + Orthophosphate + Undecaprenyl-diphospho-N-acetylmuramoyl-(N-acetylglucosamine)-L-alanyl-D-isoglutaminyl-L-lysyl-D-alanyl-D-alanine (R05030, EC 6.3.5.13). Catalysed by lipid II isoglutaminyl synthase (glutamine-hydrolysing): IJ00_07515; lipid II isoglutaminyl synthase (glutamine-hydrolysing): IJ00_07520.
  UDP-N-acetylmuramoyl-L-alanyl-D-glutamate => UDP-N-acetylmuramoyl-L-alanyl-gamma-D-glutamyl-meso-2,6-diaminopimelate. ATP + UDP-N-acetylmuramoyl-L-alanyl-D-glutamate + meso-2,6-Diaminoheptanedioate <=> ADP + Orthophosphate + UDP-N-acetylmuramoyl-L-alanyl-gamma-D-glutamyl-meso-2,6-diaminopimelate (R02788, EC 6.3.2.13). Catalysed by UDP-N-acetylmuramoyl-L-alanyl-D-glutamate--2,6-diaminopimelate ligase: IJ00_04780.
  UDP-N-acetylmuramoyl-L-alanyl-gamma-D-glutamyl-meso-2,6-diaminopimelate + D-Alanyl-D-alanine => UDP-N-acetylmuramoyl-L-alanyl-D-glutamyl-6-carboxy-L-lysyl-D-alanyl-D-alanine. ATP + UDP-N-acetylmuramoyl-L-alanyl-gamma-D-glutamyl-meso-2,6-diaminopimelate + D-Alanyl-D-alanine <=> ADP + Orthophosphate + UDP-N-acetylmuramoyl-L-alanyl-D-glutamyl-6-carboxy-L-lysyl-D-alanyl-D-alanine (R04617, EC 6.3.2.10). Catalysed by UDP-N-acetylmuramoyl-tripeptide--D-alanyl-D-alanine ligase: IJ00_04560.
  UDP-N-acetylmuramoyl-L-alanyl-D-glutamyl-6-carboxy-L-lysyl-D-alanyl-D-alanine + di-trans,poly-cis-Undecaprenyl phosphate => Undecaprenyl-diphospho-N-acetylmuramoyl-L-alanyl-D-glutamyl-meso-2,6-diaminopimeloyl-D-alanyl-D-alanine. UDP-N-acetylmuramoyl-L-alanyl-D-glutamyl-6-carboxy-L-lysyl-D-alanyl-D-alanine + di-trans,poly-cis-Undecaprenyl phosphate <=> UMP + Undecaprenyl-diphospho-N-acetylmuramoyl-L-alanyl-D-glutamyl-meso-2,6-diaminopimeloyl-D-alanyl-D-alanine (R05630, EC 2.7.8.13). Catalysed by phospho-N-acetylmuramoyl-pentapeptide-transferase: IJ00_19465.
  Undecaprenyl-diphospho-N-acetylmuramoyl-L-alanyl-D-glutamyl-meso-2,6-diaminopimeloyl-D-alanyl-D-alanine => Undecaprenyl-diphospho-N-acetylmuramoyl-(N-acetylglucosamine)-L-alanyl-D-glutamyl-meso-2,6-diaminopimeloyl-D-alanyl-D-alanine. Undecaprenyl-diphospho-N-acetylmuramoyl-L-alanyl-D-glutamyl-meso-2,6-diaminopimeloyl-D-alanyl-D-alanine + UDP-N-acetyl-alpha-D-glucosamine <=> Undecaprenyl-diphospho-N-acetylmuramoyl-(N-acetylglucosamine)-L-alanyl-D-glutamyl-meso-2,6-diaminopimeloyl-D-alanyl-D-alanine + UDP (R05032, EC 2.4.1.227). Catalysed by UDP-N-acetylglucosamine--N-acetylmuramyl-(pentapeptide) pyrophosphoryl-undecaprenol N-acetylglucosamine transferase: IJ00_16325.
  UDP-N-acetyl-3-(1-carboxyvinyl)-D-glucosamine => UDP-N-acetylmuramate. UDP-N-acetylmuramate + NADP+ <=> UDP-N-acetyl-3-(1-carboxyvinyl)-D-glucosamine + NADPH + H+ (R03192, EC 1.3.1.98). Catalysed by UDP-N-acetylmuramate dehydrogenase: IJ00_23665.
  D-Alanine <=> D-Alanyl-D-alanine. ATP + 2 D-Alanine <=> ADP + Orthophosphate + D-Alanyl-D-alanine (R01150, EC 6.3.2.4). Catalysed by D-alanine-D-alanine ligase: IJ00_25150.
  trans,trans-Farnesyl diphosphate => di-trans,poly-cis-Undecaprenyl diphosphate. trans,trans-Farnesyl diphosphate + 8 Isopentenyl diphosphate <=> di-trans,poly-cis-Undecaprenyl diphosphate + 8 Diphosphate (R06447, EC 2.5.1.31). Catalysed by undecaprenyl diphosphate synthase: IJ00_12295.
  di-trans,poly-cis-Undecaprenyl diphosphate => di-trans,poly-cis-Undecaprenyl phosphate. di-trans,poly-cis-Undecaprenyl diphosphate + H2O <=> di-trans,poly-cis-Undecaprenyl phosphate + Orthophosphate (R05627, EC 3.6.1.27). Catalysed by undecaprenyl-diphosphatase: IJ00_12640.

## Other genes on the map
  IJ00_12240: penicillin-binding protein [K05366; EC 2.4.99.28, 3.4.16.4]
  IJ00_21820: penicillin-binding protein [K05366; EC 2.4.99.28, 3.4.16.4]
  IJ00_01615: penicillin-binding protein [K05367; EC 2.4.99.28]
  IJ00_26070: cell division protein FtsW [K03588; EC 2.4.99.28]
  IJ00_15700: cell division protein FtsW [K05837; EC 2.4.99.28]
  IJ00_20755: penicillin-binding protein [K05515; EC 3.4.16.4]
  IJ00_10590: cell division protein FtsI [K03587; EC 3.4.16.4]
  IJ00_04685: D-alanyl-D-alanine carboxypeptidase [K07259; EC 3.4.16.4, 3.4.21.-]
  IJ00_25680: D-alanyl-D-alanine carboxypeptidase [K07259; EC 3.4.16.4, 3.4.21.-]
  IJ00_12865: D-alanyl-D-alanine carboxypeptidase [K07260; EC 3.4.17.14]
  IJ00_16015: hypothetical protein [K07260; EC 3.4.17.14]
